Reactions with no subsystem in Staphylococcus aureus M1224
Subsystem of AGORA2 Staphylococcus aureus M1224, a genome-scale metabolic model of Staphylococcus aureus M1224, version 2.01. It holds 13 reactions and 19 genes.

1. ATP synthase (four protons for one ATP), EC 3.6.3.14
   ADP [cytosol] + 4 H+ [extracellular space] + phosphate [cytosol] → ATP [cytosol] + H2O [cytosol] + 3 H+ [cytosol]
   Genes: WWC_RS14265 and WWC_RS14275 and WWC_RS14270 and WWC_RS14255 and unknown genes and WWC_RS14260 and unknown gene
   MetaNetX MNXR81785

2. cytochrome oxidase bd (ubiquinol-8: 2 protons), EC 1.10.3.14
   2 H+ [cytosol] + 0.5 O2 [cytosol] + Ubiquinol-8 [cytosol] → H2O [cytosol] + 2 H+ [extracellular space] + Ubiquinone-8 [cytosol]
   Genes: 1169269.3.947.peg or 1169269.3.948.peg
   MetaNetX MNXR55178

3. hydrogenase (ubiquinone-8: 2 protons), EC 1.12.99.6
   Hydrogen [cytosol] + 2 H+ [cytosol] + Ubiquinone-8 [cytosol] → 2 H+ [extracellular space] + Ubiquinol-8 [cytosol]
   Genes: unknown genes and WWC_RS08985 and unknown genes
   MetaNetX MNXR69266

4. NADH dehydrogenase (ubiquinone-8 ), EC 1.6.5.3
   H+ + NADH + Ubiquinone-8 → NAD+ + Ubiquinol-8  (cytosol)
   Genes: (WWC_RS08280 or WWC_RS08265) or WWC_RS05900
   MetaNetX MNXR83430

5. Nitrate reductase (Ubiquinol-8), EC 1.7.99.4
   2 H+ [cytosol] + Nitrate [cytosol] + Ubiquinol-8 [cytosol] → H2O [cytosol] + 2 H+ [extracellular space] + Nitrite [cytosol] + Ubiquinone-8 [cytosol]
   Genes: 1169269.3.2298_3.peg or 1169269.3.2299_4.peg or 1169269.3.2300_2.peg or 1169269.3.2301_1.peg
   MetaNetX MNXR55771

6. Cytochrome oxidase, proton pump (Menaquinol), EC 1.10.3.12
   4 H+ [cytosol] + Menaquinol 8 [cytosol] + 0.5 O2 [cytosol] → H2O [cytosol] + 4 H+ [extracellular space] + Menaquinone 8 [cytosol]
   Genes: 1169269.3.919_10.peg or 1169269.3.920_9.peg or 1169269.3.921_11.peg or 1169269.3.922_12.peg

7. NADH dehydrogenase (menaquinone-8 & 0 protons), EC 1.6.5.3
   H+ + Menaquinone 8 + NADH → Menaquinol 8 + NAD+  (cytosol)
   Genes: (WWC_RS08280 or WWC_RS08265) or WWC_RS05900
   MetaNetX MNXR83428

8. cytochrome oxidase bd (menaquinol-8: 2 protons), EC 1.10.3.12
   2 H+ [cytosol] + Menaquinol 8 [cytosol] + 0.5 O2 [cytosol] → H2O [cytosol] + 2 H+ [extracellular space] + Menaquinone 8 [cytosol]
   Genes: 1169269.3.947.peg or 1169269.3.948.peg
   MetaNetX MNXR68616

9. bio1
   0.0079397 10-Formyltetrahydrofolate + 0.0079397 2-Demethylmenaquinone 8 + 0.0079397 5-Methyltetrahydrofolate + 0.0079397 acyl carrier protein + 0.0018061 Peptidoglycan polymer (n subunits) + 0.0079397 Adenosylcobalamin + 0.0018061 Anteisoheptadecanoyllipoteichoic acid (n=24), linked, unsubstituted + 0.0018061 Anteisoheptadecanoyllipoteichoic acid (n=24), linked, N-acetyl-D-glucosamine + 0.0018061 Anteisoheptadecanoyllipoteichoic acid (n=24), linked, D-alanine substituted + 0.0018061 Anteisoheptadecanoyllipoteichoic acid (n=24), linked, glucose substituted + 0.26756 L-alanine + 0.0079397 S-Adenosyl-L-methionine + 0.1934 L-arginine + 0.14833 L-asparagine + 0.14833 L-aspartate + 41.2914 ATP + 0.0079397 calcium(2+) + 0.0079397 Chloride + 0.0085871 cardiolipin (tetraoctadecanoyl, n-C18:0) + 0.0085871 cardiolipin (14-methyl-hexadecanoyl, anteiso-C17) + 0.0085871 cardiolipin (15-methyl-hexadecanoyl, iso-C17) + 0.0079397 CoA + 0.0079397 Co2+ + 0.026124 CTP + 0.0079397 Cu2+ + 0.056954 L-cysteine + 0.017981 dATP + 0.0088966 dCTP + 0.0088966 dGTP + DNA replication + 0.017981 dTTP + 0.0079397 FAD + 0.0079397 Fe2+ + 0.0079397 Fe3+ + 0.261 L-glutamine + 0.261 L-glutamate + 0.40933 Glycine + 0.0018061 glycerol teichoic acid (n=45), linked, unsubstituted + 0.0018061 glycerol teichoic acid (n=45), linked, D-ala substituted + 0.0018061 glycerol teichoic acid (n=45), linked, glucose substituted + 0.0079397 Reduced glutathione + 0.042403 GTP + 41.257 H+ + 0.081948 L-histidine + 0.0018061 Isoheptadecanoyllipoteichoic acid (n=24), linked, unsubstituted + 0.0018061 Isoheptadecanoyllipoteichoic acid (n=24), linked, N-acetyl-D-glucosamine + 0.0018061 Isoheptadecanoyllipoteichoic acid (n=24), linked, D-alanine substituted + 0.0018061 Isoheptadecanoyllipoteichoic acid (n=24), linked, glucose substituted + 0.27043 L-isoleucine + 0.0079397 potassium + 0.34746 L-leucine + 0.3237 L-lysine + 0.1135 L-methionine + 0.0079397 magnesium + 0.0079397 Mn2+ + 0.0079397 Menaquinone 8 + 0.0079397 NAD+ + 0.0079397 NADP+ + 0.0085871 phosphatidylethanolamine (dioctadecanoyl, n-C18:0) + 0.0085871 Phosphatidylethanolamine (14-methyl-hexadecanoyl, anteiso-C17) + 0.0085871 Phosphatidylethanolamine (15-methyl-hexadecanoyl, iso-C17) + 0.0085871 Phosphatidylglycerol (dioctadecanoyl, n-C18:0) + 0.0085871 Phosphatidylglycerol (14-methyl-hexadecanoyl, anteiso-C17) + 0.0085871 Phosphatidylglycerol (15-methyl-hexadecanoyl, iso-C17) + 0.17619 L-phenylalanine + 0.0079397 Protoheme + 0.16103 L-proline + Protein biosynthesis + 0.0079397 Putrescine + 0.0079397 Pyridoxal 5-phosphate + 0.0079397 Ubiquinone-8 + 0.0079397 Riboflavin + RNA transcription + 0.21675 L-serine + 0.0079397 Siroheme + 0.0079397 sulfate + 0.0079397 Spermidine + 0.0018061 Stearoyllipoteichoic acid (n=24), linked, unsubstituted + 0.0018061 Stearoyllipoteichoic acid (n=24), linked, N-acetyl-D-glucosamine + 0.0018061 Stearoyllipoteichoic acid (n=24), linked, D-alanine substituted + 0.0018061 Stearoyllipoteichoic acid (n=24), linked, glucose substituted + 0.0018061 minor teichoic acid (acetylgalactosamine glucose phosphate, n=30) + 0.001806 teichuronic acid (GlcA + GalNac, 45 repeating unit) + 0.0079397 5,6,7,8-Tetrahydrofolate + 0.0079397 Thiamine diphosphate + 0.18684 L-threonine + 0.054496 L-tryptophan + 0.11104 L-tyrosine + 0.0018061 Undecaprenyl diphosphate + 0.001806 UDP-D-glucuronate + 0.028225 UTP + 0.30772 L-valine + 0.0079397 Zinc → 0.0072242 Peptidoglycan polymer (n-1 subunits) + 41.257 ADP + 0.0079397 apoprotein + Produced biomass + 0.0079397 Cobinamide + 0.0079397 5,6-Dimethylbenzimidazole + 45.354 H2O + 41.2491 phosphate + 0.1849 Diphosphate  (cytosol)

10. Nitrate reductase (Menaquinol-8), EC 1.7.99.4
   2 H+ [cytosol] + Menaquinol 8 [cytosol] + Nitrate [cytosol] → H2O [cytosol] + 2 H+ [extracellular space] + Menaquinone 8 [cytosol] + Nitrite [cytosol]
   Genes: 1169269.3.2298_3.peg or 1169269.3.2299_4.peg or 1169269.3.2300_2.peg or 1169269.3.2301_1.peg
   MetaNetX MNXR69545

11. Trimethylamine N-oxide reductase (menaquinol 8), EC 1.6.6.9
   H+ + Menaquinol 8 + Trimethylamine N-oxide → H2O + Menaquinone 8 + trimethylamine  (cytosol)
   MetaNetX MNXR26708

12. NADH dehydrogenase (demethylmenaquinone-8 & 0 protons), EC 1.6.5.3
   2-Demethylmenaquinone 8 + H+ + NADH → 2-Demethylmenaquinol 8 + NAD+  (cytosol)
   Genes: (WWC_RS08265 or WWC_RS08280) or WWC_RS05900
   MetaNetX MNXR26765

13. Trimethylamine N-oxide reductase (demethylmenaquinol 8), EC 1.6.6.9
   2-Demethylmenaquinol 8 + H+ + Trimethylamine N-oxide → 2-Demethylmenaquinone 8 + H2O + trimethylamine  (cytosol)
   MetaNetX MNXR26771